bin33_IDBA_re-assembly_contigs.fa_assembly.RAST.mdl (vicru93/Community-scale-metabolic-modelling-in-AD): Transport, extracellular
Organism: an organism or community that the file does not name
9 reactions.
The model file names no subsystems; reactions are grouped by the subsystem or pathway that their identifiers have in BiGG, VMH, KEGG or MetaCyc, so a group may be only a fragment of its pathway.

1. pyruvate reversible transport via proton symport
   Pyruvate [extracellular space] + H+ [extracellular space] <=> Pyruvate [cytosol] + H+ [cytosol]

2. Ammonia transport via diffusion
   NH3 [extracellular space] <=> NH3 [cytosol]

3. Methanol diffusion
   Methanol [extracellular space] <=> Methanol [cytosol]

4. CO2 transporter via diffusion
   CO2 [extracellular space] <=> CO2 [cytosol]

5. acetaldehyde transport via diffusion (extracellular to periplasm)
   Acetaldehyde [cytosol] <=> Acetaldehyde [extracellular space]

6. sulfite transport via diffusion (extracellular to periplasm)
   Sulfite [cytosol] <=> Sulfite [extracellular space]

7. nitrite transport in via proton symport, reversible
   H+ [extracellular space] + Nitrite [extracellular space] => H+ [cytosol] + Nitrite [cytosol]

8. Transport of succinate, extracellular, EC 2.A.56.-.-
   Succinate [extracellular space] + H+ [extracellular space] => Succinate [cytosol] + H+ [cytosol]

9. GABA-specific permease
   H+ [extracellular space] + 5-Aminolevulinate [extracellular space] => H+ [cytosol] + 5-Aminolevulinate [cytosol]